One subsystem of 2702.194 (emmamglass/Gardnerella_Pangenome), a genome-scale metabolic model of Gardnerella vaginalis: 3 reactions and 4 genes.
The model file names no subsystems; reactions are grouped by the subsystem or pathway that their identifiers have in BiGG, VMH, KEGG or MetaCyc, so a group may be only a fragment of its pathway.
Gene identifiers with a prefix, such as hae:halTADL_3051, appear to be sequence matches in KEGG and can belong to other species.

reaction | equation | compartment | EC | gene rule | PMID
Formyltetrahydrofolate Hydrolase | H2O + 10-Formyltetrahydrofolate ⇌ Formate + Tetrahydrofolate + H+ | cytosol | 3.5.1.10 | hae:halTADL_3051 | -
1,2-Ethanediol:Nad+ Oxidoreductase | 1,2-Ethanediol + NAD ⇌ Glycolaldehyde + NADH + H+ | cytosol | 1.1.1.77 | gvh:HMPREF9231_0868 | -
Phosphoglycolate Phosphatase, Glyoxysomal | 2-Phosphoglycolate + H2O → Glycolate + Phosphate | cytosol | 3.1.3.18 | cgy:CGLY_10085 or gvg:HMPREF0421_20820 | -

Subsystem: Glyoxylate and dicarboxylate metabolism